One subsystem of 1496.5984.PATRIC.KEGGprot.bhi (csbl/cdifficile_diet_interactions), a genome-scale metabolic model of an organism or community that the file does not name: 3 reactions and 3 genes.
The model file names no subsystems; reactions are grouped by the subsystem or pathway that their identifiers have in BiGG, VMH, KEGG or MetaCyc, so a group may be only a fragment of its pathway.
Gene identifiers with a prefix, such as pla:Plav_2252, appear to be sequence matches in KEGG and can belong to other species.

1. 5-fluoromuconolactone lactonohydrolase, EC 3.1.1.45
   5-Fluoromuconolactone + H2O <=> F- + 2 H+ + Maleylacetate  (cytosol)
   Genes: pla:Plav_2252 or mgy:MGMSRv2__3679

2. 4-fluoromuconolactone lactonohydrolase, EC 3.1.1.45
   4-Fluoromuconolactone + H2O <=> 2 H+ + F- + Maleylacetate  (cytosol)
   Genes: pla:Plav_2252 or mgy:MGMSRv2__3679

3. 4-fluoromuconolactone lyase (decyclizing), EC 5.5.1.1
   4-Fluoromuconolactone => 3-Fluoro-cis,cis-muconate + H+  (cytosol)
   Genes: bkw:BkAM31D_16425

Genes: pla:Plav_2252, mgy:MGMSRv2__3679, bkw:BkAM31D_16425

Subsystem: Fluorobenzoate degradation